Brevinemataceae_MAG_01_testmultiplegenomes (TheMEMOLab/SalmonMicrobialGenomeAtlas_SMGA): Citric acid cycle
Organism: an organism or community that the file does not name
4 reactions and 1 gene.

- Fumarate + Menaquinol 8 => Menaquinone 8 + Succinate in the cytosol. fumarate reductase, no gene assigned.
- 2-Demethylmenaquinol 8 + Fumarate => 2-Demethylmenaquinone 8 + Succinate in the cytosol. fumarate reductase (EC 1.3.99.1), no gene assigned.
- Fumarate + Ubiquinol-8 => Ubiquinone-8 + Succinate in the cytosol. fumarate reductase, no gene assigned.
- ATP + Oxaloacetate <=> ADP + CO2 + Phosphoenolpyruvate in the cytosol. phosphoenolpyruvate carboxykinase, encoded by Brevinemataceae_MAG_01__testmultiplegenomes.RAST.CDS.236.